Path2Models BMID000000141844: Valine, leucine and isoleucine biosynthesis
Organism: Thermovibrio ammonificans (strain DSM 15698 / JCM 12110 / HB-1)
24 reactions and 20 genes.
The model assigns no subsystems; reactions are grouped by the KEGG pathway of their KEGG reaction, so a group may be only a fragment of its pathway. Arrows are two-way because the pipeline did not curate directions.

1. R03898, EC 4.2.1.35
   H2O + citraconate(2-) <=> D-erythro-3-methylmalate(2-)  (intracellular)
   Genes: Theam_0201 or Theam_0347
   KEGG R03898

2. (2R,3S)-3-methylmalate:NAD+ oxidoreductase, EC 1.1.1.85, 1.1.1.n5
   NADH(2-) + CO(2) + 2-oxobutanoate <=> D-erythro-3-methylmalate(2-) + NAD(+)  (intracellular)
   Genes: Theam_0348
   KEGG R00994

3. 3-Isopropylmalate:NAD+ oxidoreductase, EC 1.1.1.85
   H(+) + NADH(2-) + (2S)-2-isopropyl-3-oxosuccinate(2-) <=> NAD(+) + (2R,3S)-3-isopropylmalate(2-)  (intracellular)
   Genes: Theam_0348 or MetaCyc_GI3X_363_MONOMER
   KEGG R04426

4. 3-Isopropylmalate hydro-lyase, EC 4.2.1.33
   (2R,3S)-3-isopropylmalate(2-) <=> 2-isopropylmaleate(2-) + H2O  (intracellular)
   Genes: Theam_0201 or Theam_0347 or MetaCyc_GI3X_207_MONOMER or MetaCyc_GI3X_362_MONOMER
   KEGG R04001

5. 2-Isopropylmalate hydro-lyase, EC 4.2.1.33
   (2S)-2-isopropylmalate(2-) <=> 2-isopropylmaleate(2-) + H2O  (intracellular)
   Genes: Theam_0201 or Theam_0347 or MetaCyc_GI3X_207_MONOMER or MetaCyc_GI3X_362_MONOMER
   KEGG R03968

6. L-leucine:NAD+ oxidoreductase (deaminating), EC 1.4.1.9
   H(+) + NADH(2-) + NH4(+) + 4-methyl-2-oxopentanoate <=> L-leucine zwitterion + H2O + NAD(+)  (intracellular)
   Genes: Theam_0842 or Theam_1095
   KEGG R01088

7. L-Leucine:2-oxoglutarate aminotransferase, EC 2.6.1.42, 2.6.1.6, 2.6.1.67
   4-methyl-2-oxopentanoate + L-glutamate <=> L-leucine zwitterion + 2-oxoglutarate  (intracellular)
   Genes: Theam_0842 or Theam_1095 or MetaCyc_GI3X_1119_MONOMER
   KEGG R01090

8. L-Valine:2-oxoglutarate aminotransferase, EC 2.6.1.42, 2.6.1.6
   3-methyl-2-oxobutanoate + L-glutamate <=> L-valine zwitterion + 2-oxoglutarate  (intracellular)
   Genes: Theam_0842 or Theam_1095 or MetaCyc_GI3X_1119_MONOMER
   KEGG R01214

9. L-Isoleucine:2-oxoglutarate aminotransferase, EC 2.6.1.42, 2.6.1.67
   2-oxoglutarate + L-isoleucine zwitterion <=> (S)-3-methyl-2-oxovalerate + L-glutamate  (intracellular)
   Genes: Theam_0842 or Theam_1095 or MetaCyc_GI3X_1119_MONOMER
   KEGG R02199

10. (R)-2,3-Dihydroxy-3-methylpentanoate hydro-lyase, EC 4.2.1.9
   H2O + (S)-3-methyl-2-oxovalerate <=> (2R,3R)-2,3-dihydroxy-3-methylpentanoate  (intracellular)
   Genes: Theam_0534 or MetaCyc_GI3X_552_MONOMER
   KEGG R05070

11. (R)-2,3-Dihydroxy-3-methylpentanoate:NADP+ oxidoreductase (isomerizing), EC 1.1.1.86
   H(+) + (R)-3-hydroxy-3-methyl-2-oxopentanoate + NADPH <=> (2R,3R)-2,3-dihydroxy-3-methylpentanoate + NADP(+)  (intracellular)
   Genes: Theam_0459
   KEGG R05068

12. (R)-2,3-Dihydroxy-3-methylbutanoate:NADP+ oxidoreductase (isomerizing), EC 1.1.1.86
   H(+) + 3-hydroxy-3-methyl-2-oxobutanoate + NADPH <=> NADP(+) + 2,3-dihydroxy-3-methylbutanoate  (intracellular)
   Genes: Theam_0459
   KEGG R04440

13. 2,3-Dihydroxy-3-methylbutanoate hydro-lyase, EC 4.2.1.9
   2,3-dihydroxy-3-methylbutanoate <=> H2O + 3-methyl-2-oxobutanoate  (intracellular)
   Genes: Theam_0534 or MetaCyc_GI3X_552_MONOMER
   KEGG R01209, R04441

14. acetyl-CoA:3-methyl-2-oxobutanoate C-acetyltransferase (thioester-hydrolysing, carboxymethyl-forming), EC 2.3.3.13, 4.1.3.12
   H2O + acetyl-CoA(4-) + 3-methyl-2-oxobutanoate <=> H(+) + CoA + (2S)-2-isopropylmalate(2-)  (intracellular)
   Genes: Theam_0250 or Theam_0373 or MetaCyc_GI3X_257_MONOMER or MetaCyc_GI3X_388_MONOMER
   KEGG R01213

15. L-Valine:pyruvate aminotransferase, EC 2.6.1.66
   3-methyl-2-oxobutanoate + L-alanine zwitterion <=> L-valine zwitterion + pyruvate  (intracellular)
   Genes: Theam_0842 or Theam_1095 or MetaCyc_GI3X_697_MONOMER
   KEGG R01215

16. pyruvate:2-oxobutanoate acetaldehydetransferase (decarboxylating), EC 2.2.1.6, 4.1.3.18
   H(+) + 2-oxobutanoate + pyruvate <=> (S)-2-hydroxy-2-ethyl-3-oxobutanoate + CO(2)  (intracellular)
   Genes: Theam_0460 or Theam_0461 or MetaCyc_GI3X_478_MONOMER
   KEGG R08648

17. (S)-2-Aceto-2-hydroxybutanoate:NADP+ oxidoreductase (isomerizing), EC 1.1.1.86, 5.4.99.3
   (S)-2-hydroxy-2-ethyl-3-oxobutanoate <=> (R)-3-hydroxy-3-methyl-2-oxopentanoate  (intracellular)
   Genes: Theam_0459
   KEGG R05069

18. pyruvate:pyruvate acetaldehydetransferase (decarboxylating), EC 2.2.1.6, 4.1.3.18
   H(+) + 2 pyruvate <=> CO(2) + 2-acetyllactate  (intracellular)
   Genes: Theam_0460 or Theam_0461 or MetaCyc_GI3X_478_MONOMER
   KEGG R00006, R00226

19. 2-Acetolactate methylmutase, EC 1.1.1.86, 5.4.99.3
   3-hydroxy-3-methyl-2-oxobutanoate <=> 2-acetyllactate  (intracellular)
   Genes: Theam_0459
   KEGG R03052, R05071

20. R01652, EC 1.1.1.85
   H(+) + (2S)-2-isopropyl-3-oxosuccinate(2-) <=> CO(2) + 4-methyl-2-oxopentanoate  (intracellular)
   Genes: Theam_0348
   KEGG R01652

21. L-Valine:NAD+ oxidoreductase(deaminating), EC 1.4.1.23, 1.4.1.9
   H(+) + NADH(2-) + NH4(+) + 3-methyl-2-oxobutanoate <=> L-valine zwitterion + H2O + NAD(+)  (intracellular)
   Genes: Theam_0842 or Theam_1095
   KEGG R01434

22. L-Isoleucine:NAD+ oxidoreductase(deaminating), EC 1.4.1.9
   H2O + L-isoleucine zwitterion + NAD(+) <=> H(+) + NADH(2-) + NH4(+) + (S)-3-methyl-2-oxovalerate  (intracellular)
   Genes: Theam_0842 or Theam_1095
   KEGG R02196

23. L-threonine ammonia-lyase (2-oxobutanoate-forming), EC 4.3.1.19
   NH4(+) + 2-oxobutanoate <=> L-threonine zwitterion  (intracellular)
   KEGG R00996

24. (R)-2-Methylmalate hydro-lyase, EC 4.2.1.35
   H2O + citraconate(2-) <=> D-citramalate(2-)  (intracellular)
   Genes: Theam_0201 or Theam_0347
   KEGG R03896